2-Oxocarboxylic acid metabolism - Brevibacterium casei
KEGG pathway bcau01210
Organism: Brevibacterium casei (Prokaryotes > Bacteria > Actinomycetota > Brevibacterium)
Genes are placed on KEGG's reference pathway by orthology. The organism may not use every step.
Only part of this genome's gene assignments is listed here.
Class: Pathway map

2-Oxocarboxylic acids, also called 2-oxo acids and alpha-keto acids, are the most elementary set of metabolites that includes pyruvate (2-oxopropanoate), 2-oxobutanoate, oxaloacetate (2-oxosuccinate) and 2-oxoglutarate. This diagram illustrates the architecture of chain extension and modification reaction modules for 2-oxocarboxylic acids. The chain extension module RM001 is a tricarboxylic pathway where acetyl-CoA derived carbon is used to extend the chain length by one. The chain modification modules RM002 (including RM032) and RM033, together with a reductive amination step (RC00006 or RC00036), generate basic and branched-chain amino acids, respectively. The modification module RM030 is used in the biosynthesis of glucosinolates, a class of plant secondary metabolites, for conversion to oxime followed by addition of thio-glucose moiety. Furthermore, the chain extension from 2-oxoadipate to 2-oxosuberate is followed by coenzyme B biosynthesis in methonogenic archaea.

Valine/isoleucine biosynthesis, pyruvate => valine / 2-oxobutanoate => isoleucine (module M00019, complete in this genome)
Step 1: Pyruvate => (S)-2-Acetolactate. (S)-2-Acetolactate + CO2 <=> 2 Pyruvate (R00226, EC 2.2.1.6). Catalysed by acetolactate synthase I/II/III large subunit: I6G59_06880; acetolactate synthase I/III small subunit: ilvN (I6G59_15760).
Step 2: (S)-2-Acetolactate <=> 3-Hydroxy-3-methyl-2-oxobutanoic acid (R05071, EC 1.1.1.86). Catalysed by ketol-acid reductoisomerase: ilvC (I6G59_15755).
Step 3: 3-Hydroxy-3-methyl-2-oxobutanoic acid => (R)-2,3-Dihydroxy-3-methylbutanoate. (R)-2,3-Dihydroxy-3-methylbutanoate + NADP+ <=> 3-Hydroxy-3-methyl-2-oxobutanoic acid + NADPH + H+ (R04440, EC 1.1.1.86). Catalysed by ketol-acid reductoisomerase: ilvC.
  Alternative to steps 2-3: (S)-2-Acetolactate => (R)-2,3-Dihydroxy-3-methylbutanoate. (R)-2,3-Dihydroxy-3-methylbutanoate + NADP+ <=> (S)-2-Acetolactate + NADPH + H+ (R04439, EC 1.1.1.86). Catalysed by ketol-acid reductoisomerase: ilvC.
Step 4: (R)-2,3-Dihydroxy-3-methylbutanoate => 3-Methyl-2-oxobutanoic acid. (R)-2,3-Dihydroxy-3-methylbutanoate <=> 3-Methyl-2-oxobutanoic acid + H2O (R04441, EC 4.2.1.9). Catalysed by dihydroxy-acid dehydratase: ilvD (I6G59_15825).
Step 5: 3-Methyl-2-oxobutanoic acid <=> L-Valine. Reaction R01214.
Step 6: New starting compound: 2-Oxobutanoate => (S)-2-Aceto-2-hydroxybutanoate. Pyruvate + 2-Oxobutanoate <=> (S)-2-Aceto-2-hydroxybutanoate + CO2 (R08648, EC 2.2.1.6). Catalysed by acetolactate synthase I/II/III large subunit: I6G59_06880; acetolactate synthase I/III small subunit: ilvN.
Step 7: (S)-2-Aceto-2-hydroxybutanoate <=> (R)-3-Hydroxy-3-methyl-2-oxopentanoate (R05069, EC 1.1.1.86). Catalysed by ketol-acid reductoisomerase: ilvC.
Step 8: (R)-3-Hydroxy-3-methyl-2-oxopentanoate => (R)-2,3-Dihydroxy-3-methylpentanoate. (R)-2,3-Dihydroxy-3-methylpentanoate + NADP+ <=> (R)-3-Hydroxy-3-methyl-2-oxopentanoate + NADPH + H+ (R05068, EC 1.1.1.86). Catalysed by ketol-acid reductoisomerase: ilvC.
Step 9: (R)-2,3-Dihydroxy-3-methylpentanoate => (S)-3-Methyl-2-oxopentanoic acid. (R)-2,3-Dihydroxy-3-methylpentanoate <=> (S)-3-Methyl-2-oxopentanoic acid + H2O (R05070, EC 4.2.1.9). Catalysed by dihydroxy-acid dehydratase: ilvD.
Step 10: (S)-3-Methyl-2-oxopentanoic acid <=> L-Isoleucine. Reaction R02199.

Citrate cycle, first carbon oxidation, oxaloacetate => 2-oxoglutarate (module M00010, complete in this genome)
Step 1: Oxaloacetate + Acetyl-CoA => Citrate. Citrate + CoA <=> Acetyl-CoA + H2O + Oxaloacetate (R00351, EC 2.3.3.1, 2.3.3.5). Catalysed by citrate synthase: I6G59_11025; 2-methylcitrate synthase: I6G59_08280.
Step 2: Citrate => Isocitrate. Citrate <=> cis-Aconitate + H2O (R01325, EC 4.2.1.3). Catalysed by aconitate hydratase A / 2-methylisocitrate dehydratase: acnA (I6G59_13985). Then: Isocitrate <=> cis-Aconitate + H2O (R01900, EC 4.2.1.3). Catalysed by aconitate hydratase A / 2-methylisocitrate dehydratase: acnA. Alternatively: Citrate <=> Isocitrate (R01324, EC 4.2.1.3). Catalysed by aconitate hydratase A / 2-methylisocitrate dehydratase: acnA.
Step 3: Isocitrate => 2-Oxoglutarate. Reaction R01899 then R00268 or R00267 or R00709.

Ornithine biosynthesis, glutamate => ornithine (module M00028, complete in this genome)
Step 1: L-Glutamate => N-Acetyl-L-glutamate. Acetyl-CoA + L-Glutamate <=> CoA + N-Acetyl-L-glutamate (R00259, EC 2.3.1.1). Catalysed by glutamate N-acetyltransferase / amino-acid N-acetyltransferase: argJ (I6G59_14680).
Step 2: N-Acetyl-L-glutamate => N-Acetyl-L-glutamate 5-phosphate. ATP + N-Acetyl-L-glutamate <=> ADP + N-Acetyl-L-glutamate 5-phosphate (R02649, EC 2.7.2.8). Catalysed by acetylglutamate kinase: argB (I6G59_14675).
Step 3: N-Acetyl-L-glutamate 5-phosphate => N-Acetyl-L-glutamate 5-semialdehyde. Reaction R03443.
Step 4: N-Acetyl-L-glutamate 5-semialdehyde => N-Acetylornithine. Reaction R02283.
Step 5: N-Acetylornithine => L-Ornithine. N-Acetylornithine + L-Glutamate <=> L-Ornithine + N-Acetyl-L-glutamate (R02282, EC 2.3.1.35). Catalysed by glutamate N-acetyltransferase / amino-acid N-acetyltransferase: argJ.

Leucine biosynthesis, 2-oxoisovalerate => 2-oxoisocaproate (module M00432, complete in this genome)
Step 1: 3-Methyl-2-oxobutanoic acid + Acetyl-CoA => alpha-Isopropylmalate. alpha-Isopropylmalate + CoA <=> Acetyl-CoA + 3-Methyl-2-oxobutanoic acid + H2O (R01213, EC 2.3.3.13). Catalysed by 2-isopropylmalate synthase: leuA (I6G59_13885).
Step 2: alpha-Isopropylmalate => (2R,3S)-3-Isopropylmalate. alpha-Isopropylmalate <=> 2-Isopropylmaleate + H2O (R03968, EC 4.2.1.33). Catalysed by 3-isopropylmalate/(R)-2-methylmalate dehydratase large subunit: leuC (I6G59_15565); 3-isopropylmalate/(R)-2-methylmalate dehydratase small subunit: leuD (I6G59_15560). Then: (2R,3S)-3-Isopropylmalate <=> 2-Isopropylmaleate + H2O (R04001, EC 4.2.1.33). Catalysed by 3-isopropylmalate/(R)-2-methylmalate dehydratase large subunit: leuC; 3-isopropylmalate/(R)-2-methylmalate dehydratase small subunit: leuD.
Step 3: (2R,3S)-3-Isopropylmalate => 4-Methyl-2-oxopentanoate. Reaction R04426 then R01652.

Further reactions
  (R)-2-Methylmalate => 2-Methylmaleate. (R)-2-Methylmalate <=> 2-Methylmaleate + H2O (R03896, EC 4.2.1.35). Catalysed by 3-isopropylmalate/(R)-2-methylmalate dehydratase large subunit: leuC; 3-isopropylmalate/(R)-2-methylmalate dehydratase small subunit: leuD.
  2-Methylmaleate => D-erythro-3-Methylmalate. 2-Methylmaleate + H2O <=> D-erythro-3-Methylmalate (R03898, EC 4.2.1.35). Catalysed by 3-isopropylmalate/(R)-2-methylmalate dehydratase large subunit: leuC; 3-isopropylmalate/(R)-2-methylmalate dehydratase small subunit: leuD.
  4-Phospho-L-aspartate => L-Aspartate 4-semialdehyde. L-Aspartate 4-semialdehyde + Orthophosphate + NADP+ <=> 4-Phospho-L-aspartate + NADPH + H+ (R02291, EC 1.2.1.11). Catalysed by aspartate-semialdehyde dehydrogenase: I6G59_07645.
  L-Aspartate 4-semialdehyde => L-2,4-Diaminobutanoate. L-Glutamate + L-Aspartate 4-semialdehyde <=> 2-Oxoglutarate + L-2,4-Diaminobutanoate (R06977, EC 2.6.1.76). Catalysed by diaminobutyrate-2-oxoglutarate transaminase: ectB (I6G59_05660).
  2-Oxoglutarate => Succinyl-CoA. 2-Oxoglutarate + CoA + NAD+ <=> Succinyl-CoA + CO2 + NADH + H+ (R08549, EC 1.2.1.105). Catalysed by dihydrolipoyl dehydrogenase: lpdA (I6G59_12495); multifunctional 2-oxoglutarate metabolism enzyme: I6G59_11260.
  2-Oxoadipate => Glutaryl-CoA. 2-Oxoadipate + CoA + NAD+ <=> Glutaryl-CoA + CO2 + NADH + H+ (R01933, EC 1.2.1.-). Catalysed by dihydrolipoyl dehydrogenase: lpdA.
  Pyruvate => Acetyl-CoA. Pyruvate + CoA + NAD+ <=> Acetyl-CoA + CO2 + NADH + H+ (R00209, EC 1.2.1.104). Catalysed by dihydrolipoyl dehydrogenase: lpdA; pyruvate dehydrogenase E2 component (dihydrolipoyllysine-residue acetyltransferase): sucB (I6G59_12490).
  3-Methyl-2-oxobutanoic acid => 2-Methylpropanoyl-CoA. 3-Methyl-2-oxobutanoic acid + CoA + NAD+ <=> 2-Methylpropanoyl-CoA + CO2 + NADH + H+ (R01210, EC 1.2.1.25). Catalysed by 2-oxoisovalerate dehydrogenase E1 component subunit alpha: pdhA (I6G59_02965), pdhA (I6G59_04295); 2-oxoisovalerate dehydrogenase E1 component subunit beta: I6G59_02960; dihydrolipoyl dehydrogenase: lpdA; 2-oxoisovalerate dehydrogenase E2 component (dihydrolipoyl transacylase): I6G59_02955, I6G59_04285.
  (S)-3-Methyl-2-oxopentanoic acid => (S)-2-Methylbutanoyl-CoA. (S)-3-Methyl-2-oxopentanoic acid + CoA + NAD+ <=> (S)-2-Methylbutanoyl-CoA + CO2 + NADH + H+ (R03171, EC 1.2.1.25). Catalysed by 2-oxoisovalerate dehydrogenase E1 component subunit alpha: pdhA; 2-oxoisovalerate dehydrogenase E1 component subunit beta: I6G59_02960; dihydrolipoyl dehydrogenase: lpdA; 2-oxoisovalerate dehydrogenase E2 component (dihydrolipoyl transacylase): I6G59_02955, I6G59_04285.
  alpha-Isopropylmalate => (2R,3S)-3-Isopropylmalate. (2R,3S)-3-Isopropylmalate <=> alpha-Isopropylmalate (R10170, EC 4.2.1.33). Catalysed by 3-isopropylmalate/(R)-2-methylmalate dehydratase large subunit: leuC; 3-isopropylmalate/(R)-2-methylmalate dehydratase small subunit: leuD.
  4-Methyl-2-oxopentanoate => 3-Methylbutanoyl-CoA. 4-Methyl-2-oxopentanoate + CoA + NAD+ <=> 3-Methylbutanoyl-CoA + CO2 + NADH + H+ (R01651, EC 1.2.1.25). Catalysed by 2-oxoisovalerate dehydrogenase E1 component subunit alpha: pdhA; 2-oxoisovalerate dehydrogenase E1 component subunit beta: I6G59_02960; dihydrolipoyl dehydrogenase: lpdA; 2-oxoisovalerate dehydrogenase E2 component (dihydrolipoyl transacylase): I6G59_02955, I6G59_04285.
  2-(2'-Methylthio)ethylmalic acid <=> 3-(2'-Methylthio)ethylmalic acid (R08620, EC 4.2.1.170). Catalysed by 3-isopropylmalate/(R)-2-methylmalate dehydratase large subunit: leuC.
  2-(3'-Methylthio)propylmalic acid <=> 3-(3'-Methylthio)propylmalic acid (R08624, EC 4.2.1.170). Catalysed by 3-isopropylmalate/(R)-2-methylmalate dehydratase large subunit: leuC.
  2-(4'-Methylthio)butylmalic acid <=> 3-(4'-Methylthio)butylmalic acid (R08628, EC 4.2.1.170). Catalysed by 3-isopropylmalate/(R)-2-methylmalate dehydratase large subunit: leuC.
  2-(5'-Methylthio)pentylmalic acid <=> 3-(5'-Methylthio)pentylmalic acid (R08634, EC 4.2.1.170). Catalysed by 3-isopropylmalate/(R)-2-methylmalate dehydratase large subunit: leuC.
  2-(6'-Methylthio)hexylmalic acid <=> 3-(6'-Methylthio)hexylmalic acid (R08641, EC 4.2.1.170). Catalysed by 3-isopropylmalate/(R)-2-methylmalate dehydratase large subunit: leuC.
  2-(7'-Methylthio)heptylmalic acid <=> 3-(7'-Methylthio)heptylmalic acid (R08645, EC 4.2.1.170). Catalysed by 3-isopropylmalate/(R)-2-methylmalate dehydratase large subunit: leuC.

Modules complete in this genome
  Valine/isoleucine biosynthesis, pyruvate => valine / 2-oxobutanoate => isoleucine (M00019)
  Ornithine biosynthesis, glutamate => ornithine (M00028)
  Ectoine biosynthesis, aspartate => ectoine (M00033)
  Citrate cycle, first carbon oxidation, oxaloacetate => 2-oxoglutarate (M00010)
  Citrate cycle, second carbon oxidation, 2-oxoglutarate => oxaloacetate (M00011)
  Leucine biosynthesis, 2-oxoisovalerate => 2-oxoisocaproate (M00432)
